One subsystem of Genome-scale metabolic model of Rhodotorula toruloides (SysBioChalmers/MESBcourse), a genome-scale metabolic model of Rhodotorula toruloides NP11: 10 reactions and 13 genes.

1. (R,R)-butanediol dehydrogenase, EC 1.1.1.4
   (R,R)-2,3-butanediol + NAD <-> (R)-acetoin + H+ + NADH  (cytoplasm)
   Genes: RHTO_04102
   Note: Included by getModelFromHomology

2. 2-aceto-2-hydroxybutanoate synthase, EC 2.2.1.6
   2-oxobutanoate + H+ + pyruvate -> (S)-2-acetyl-2-hydroxybutanoate + CO2  (mitochondrion)
   Genes: (RHTO_03988 and RHTO_03298) or RHTO_03298
   Note: Included by getModelFromHomology

3. acetolactate synthase, EC 2.2.1.6
   H+ + 2 pyruvate -> 2-acetyllactic acid + CO2  (mitochondrion)
   Genes: (RHTO_03988 and RHTO_03298) or RHTO_03298
   Note: Included by getModelFromHomology

4. acetyl-CoA C-acetyltransferase, EC 2.3.1.9
   2 acetyl-CoA -> acetoacetyl-CoA + CoA  (cytoplasm)
   Genes: RHTO_00476 or RHTO_02048 or RHTO_02848 or RHTO_07118
   Note: Included by getModelFromHomology

5. hydroxymethylglutaryl CoA synthase, EC 2.3.3.10
   acetoacetyl-CoA + acetyl-CoA + H2O -> 3-hydroxy-3-methylglutaryl-CoA + CoA + H+  (cytoplasm)
   Genes: RHTO_02305
   Note: Included by getModelFromHomology

6. acetyl-CoA C-acetyltransferase, EC 2.3.1.9
   2 acetyl-CoA -> acetoacetyl-CoA + CoA  (mitochondrion)
   Genes: RHTO_00476 or RHTO_02048 or RHTO_02848 or RHTO_07118
   Note: Included by getModelFromHomology

7. hydroxymethylglutaryl CoA synthase, EC 2.3.3.10
   acetoacetyl-CoA + acetyl-CoA + H2O -> 3-hydroxy-3-methylglutaryl-CoA + CoA + H+  (mitochondrion)
   Genes: RHTO_02305
   Note: Included by getModelFromHomology

8. 4-aminobutyrate transaminase, EC 2.6.1.19
   2-oxoglutarate + gamma-aminobutyrate -> L-glutamate + succinic semialdehyde  (cytoplasm)
   Genes: RHTO_00202
   Note: Included by getModelFromHomology

9. glutamate decarboxylase, EC 4.1.1.15
   H+ + L-glutamate -> CO2 + gamma-aminobutyrate  (cytoplasm)
   Genes: RHTO_01440 or RHTO_03701
   Note: Included by getModelFromHomology

10. succinate-semialdehyde dehydrogenase (NADP), EC 1.2.1.16
   H2O + NADP(+) + succinic semialdehyde -> 2 H+ + NADPH + succinate  (cytoplasm)
   Genes: RHTO_02062 or RHTO_04425
   Note: Included by getModelFromHomology

Subsystem: Butanoate metabolism